One subsystem of Methylocystis_spSB2 (SergioBordel/ModelsMethanotrophs), a genome-scale metabolic model of an organism or community that the file does not name: 6 reactions and 1 gene.
The model file names no subsystems; reactions are grouped by the subsystem or pathway that their identifiers have in BiGG, VMH, KEGG or MetaCyc, so a group may be only a fragment of its pathway.

1. S Adenosyl L methionine 3 4 dihydroxy trans cinnamate 3 O methyltransferase, EC 2.1.1.68
   S-Adenosyl-L-methionine + Caffeate ⇌ S-Adenosyl-homocysteine + H+ + Ferulate  (cytosol_0)
   Genes: 6666666.375241.peg.2766

2. S adenosyl L methionine 3 4 dihydroxy trans cinnamate 3 O methyltransferase, EC 2.1.1.68
   S-Adenosyl-L-methionine + 5-Hydroxyconiferaldehyde ⇌ S-Adenosyl-homocysteine + H+ + Sinapaldehyde  (cytosol_0)
   Genes: 6666666.375241.peg.2766

3. S Adenosyl L methionine 3 4 dihydroxy trans cinnamate 3 O methyltransferase, EC 2.1.1.68
   S-Adenosyl-L-methionine + 5-Hydroxyferulate ⇌ S-Adenosyl-homocysteine + H+ + Sinapate  (cytosol_0)
   Genes: 6666666.375241.peg.2766

4. S adenosyl L methionine 3 4 dihydroxy trans cinnamate 3 O methyltransferase, EC 2.1.1.68
   S-Adenosyl-L-methionine + 5-Hydroxyconiferyl alcohol ⇌ S-Adenosyl-homocysteine + H+ + Sinapyl alcohol  (cytosol_0)
   Genes: 6666666.375241.peg.2766

5. S adenosyl L methionine 3 4 dihydroxy trans cinnamate 3 O methyltransferase, EC 2.1.1.68
   S-Adenosyl-L-methionine + Caffeyl alcohol ⇌ S-Adenosyl-homocysteine + H+ + Coniferol  (cytosol_0)
   Genes: 6666666.375241.peg.2766

6. caffeic aldehyde:3,4-dihydroxy-trans-cinnamate 3-O-methyltransferase, EC 2.1.1.68
   S-Adenosyl-L-methionine + Caffeyl aldehyde ⇌ S-Adenosyl-homocysteine + H+ + Ferulaldehyde  (cytosol_0)

Subsystem: Phenylpropanoid biosynthesis